Pathway: Metabolic pathways - Diaphorobacter sp. HDW4A (part 7 of 10)
KEGG pathway dih01100
Organism: Diaphorobacter sp. HDW4A (Prokaryotes > Bacteria > Betaproteobacteria > Diaphorobacter)
Projected from a reference pathway through KEGG orthologs, so not all of it need apply to this organism.

[Further reactions]
3-Aminopropanal <=> beta-Alanine. 3-Aminopropanal + NAD+ + H2O <=> beta-Alanine + NADH + H+ (R00904, EC 1.2.1.3). Catalysed by aldehyde dehydrogenase (NAD+): G7047_10245, G7047_13095, G7047_23055.
CDP-4-dehydro-6-deoxy-D-glucose <=> CDP-4-dehydro-3,6-dideoxy-D-glucose. CDP-4-dehydro-3,6-dideoxy-D-glucose + NAD+ + H2O <=> CDP-4-dehydro-6-deoxy-D-glucose + NADH + H+ (R03391, EC 1.17.1.1). Catalysed by CDP-4-dehydro-6-deoxyglucose reductase, E3: G7047_15515.
CDP-4-dehydro-6-deoxy-D-glucose <=> CDP-4-dehydro-3,6-dideoxy-D-glucose. CDP-4-dehydro-3,6-dideoxy-D-glucose + NADP+ + H2O <=> CDP-4-dehydro-6-deoxy-D-glucose + NADPH + H+ (R03392, EC 1.17.1.1). Catalysed by CDP-4-dehydro-6-deoxyglucose reductase, E3: G7047_15515.
L-Histidine <=> Hercynine. L-Histidine + 3 S-Adenosyl-L-methionine + H+ <=> Hercynine + 3 S-Adenosyl-L-homocysteine (R01169, EC 2.1.1.44). Catalysed by L-histidine Nalpha-methyltransferase: egtD (G7047_12315), egtD (G7047_22070).
S-Adenosyl-L-homocysteine <=> L-Homocysteine. S-Adenosyl-L-homocysteine + H2O <=> Adenosine + L-Homocysteine (R00192, EC 3.13.2.1). Catalysed by adenosylhomocysteinase: G7047_18745.
1D-myo-Inositol 3-phosphate <=> myo-Inositol. 1D-myo-Inositol 3-phosphate + H2O <=> myo-Inositol + Orthophosphate (R01187, EC 3.1.3.25). Catalysed by myo-inositol-1(or 4)-monophosphatase: G7047_14980.
L-Arginine <=> Agmatine. L-Arginine <=> Agmatine + CO2 (R00566, EC 4.1.1.19). Catalysed by arginine decarboxylase: G7047_11770.
N4-Acetylaminobutanal <=> 4-Acetamidobutanoate. N4-Acetylaminobutanal + NAD+ + H2O <=> 4-Acetamidobutanoate + NADH + H+ (R05050, EC 1.2.1.3). Catalysed by aldehyde dehydrogenase (NAD+): G7047_10245, G7047_13095, G7047_23055.
(S)-Malate <=> Pyruvate + CO2. (S)-Malate + NADP+ <=> Pyruvate + CO2 + NADPH + H+ (R00216, EC 1.1.1.40). Catalysed by malate dehydrogenase (oxaloacetate-decarboxylating)(NADP+): G7047_01790, G7047_22430.
UDP-alpha-D-galactose <=> UDP-glucose. UDP-glucose <=> UDP-alpha-D-galactose (R00291, EC 5.1.3.2). Catalysed by UDP-glucose 4-epimerase: galE (G7047_17370).
1-Acyl-sn-glycerol 3-phosphate <=> Phosphatidate. Phosphatidate + CoA <=> 1-Acyl-sn-glycerol 3-phosphate + Acyl-CoA (R02241, EC 2.3.1.51). Catalysed by 1-acyl-sn-glycerol-3-phosphate acyltransferase: G7047_19605, G7047_28440.
2,5-Dioxopentanoate <=> 2-Oxoglutarate. 2,5-Dioxopentanoate + NADP+ + H2O <=> 2-Oxoglutarate + NADPH + H+ (R00264, EC 1.2.1.3). Catalysed by aldehyde dehydrogenase (NAD+): G7047_10245, G7047_13095, G7047_23055.
(S)-1-Pyrroline-5-carboxylate <=> L-Proline. L-Proline + NAD+ <=> (S)-1-Pyrroline-5-carboxylate + NADH + H+ (R01248, EC 1.5.1.2). Catalysed by pyrroline-5-carboxylate reductase: G7047_20600.
Prephenate <=> 3-(4-Hydroxyphenyl)pyruvate. Prephenate + NAD+ <=> 3-(4-Hydroxyphenyl)pyruvate + CO2 + NADH + H+ (R01728, EC 1.3.1.12). Catalysed by prephenate dehydrogenase: G7047_13880.
Prephenate <=> L-Arogenate. Oxaloacetate + L-Arogenate <=> L-Aspartate + Prephenate (R01731, EC 2.6.1.57). Catalysed by aromatic-amino-acid transaminase: G7047_12070.
Toluene <=> Benzyl alcohol. Benzyl alcohol + 2 Oxidized ferredoxin + H2O <=> Toluene + Oxygen + 2 Reduced ferredoxin + 2 H+ (R02550, EC 1.14.15.26, 1.14.13.-). Catalysed by toluene monooxygenase electron transfer component: G7047_13310.
Benzaldehyde <=> Benzoate. Benzaldehyde + NAD+ + H2O <=> Benzoate + NADH + H+ (R01419, EC 1.2.1.28). Catalysed by benzaldehyde dehydrogenase (NAD): G7047_21875.
4,5-Dihydroxyphthalate <=> 3,4-Dihydroxybenzoate. 4,5-Dihydroxyphthalate <=> 3,4-Dihydroxybenzoate + CO2 (R01635, EC 4.1.1.55). Catalysed by 4,5-dihydroxyphthalate decarboxylase: G7047_04615, G7047_04650, G7047_06770, G7047_26535, G7047_26540.
Siroheme <=> 12,18-Didecarboxysiroheme. Siroheme <=> 12,18-Didecarboxysiroheme + 2 CO2 (R12000, EC 4.1.1.111). Catalysed by siroheme decarboxylase: G7047_07840, G7047_07845, G7047_07850.
L-Ornithine <=> D-Ornithine (R00672, EC 5.1.1.10). Catalysed by amino-acid racemase: G7047_22100.
L-Arogenate <=> L-Phenylalanine. L-Arogenate <=> L-Phenylalanine + H2O + CO2 (R00691, EC 4.2.1.51, 4.2.1.91). Catalysed by cyclohexadienyl dehydratase: G7047_16335; chorismate mutase / prephenate dehydratase: pheA.
Nitrate <=> Nitrite. Nitrate + Hydroquinone <=> Nitrite + Quinone + H2O (R09497, EC 1.7.5.1). Catalysed by nitrate reductase / nitrite oxidoreductase, alpha subunit: G7047_20280; nitrate reductase / nitrite oxidoreductase, beta subunit: narH; nitrate reductase gamma subunit: narI.
D-Arginine <=> 5-Guanidino-2-oxopentanoate. D-Arginine + Acceptor + H2O <=> 5-Guanidino-2-oxopentanoate + Ammonia + Reduced acceptor (R11018, EC 1.4.99.6). Catalysed by D-arginine dehydrogenase: G7047_24220.
UDP-N-acetyl-alpha-D-glucosamine <=> UDP-N-acetyl-D-mannosamine (R00420, EC 5.1.3.14). Catalysed by UDP-N-acetylglucosamine 2-epimerase (non-hydrolysing): wecB (G7047_07245), wecB (G7047_21060).
Hexadecanoic acid <=> Palmitoyl-CoA. ATP + Hexadecanoic acid + CoA <=> AMP + Palmitoyl-CoA + Diphosphate (R01280, EC 6.2.1.3). Catalysed by long-chain-fatty-acid---CoA ligase: G7047_05790, G7047_08190, G7047_11370, G7047_17895, G7047_20110, G7047_20905, G7047_26630.
Ubiquinone + NADH + H+ => Ubiquinol + NAD+. Ubiquinone + NADH + H+ + 4 H+ <=> Ubiquinol + NAD+ + 4 H+ (R11945, EC 7.1.1.2). Catalysed by NADH-quinone oxidoreductase subunit A: G7047_16455; NADH-quinone oxidoreductase subunit B: G7047_16450; NADH-quinone oxidoreductase subunit C: G7047_16445; NADH-quinone oxidoreductase subunit D: G7047_16440; NADH-quinone oxidoreductase subunit E: nuoE (G7047_16435); NADH-quinone oxidoreductase subunit F: nuoF (G7047_16430); NADH-quinone oxidoreductase subunit G: G7047_16425; NADH-quinone oxidoreductase subunit H: nuoH (G7047_16420); NADH-quinone oxidoreductase subunit I: nuoI (G7047_16415); NADH-quinone oxidoreductase subunit J: G7047_16410; NADH-quinone oxidoreductase subunit K: nuoK (G7047_16405); NADH-quinone oxidoreductase subunit L: nuoL (G7047_16400); NADH-quinone oxidoreductase subunit M: G7047_16395; NADH-quinone oxidoreductase subunit N: nuoN (G7047_16390).
D-Ribose 5-phosphate <=> 5-Phospho-alpha-D-ribose 1-diphosphate. ATP + D-Ribose 5-phosphate <=> AMP + 5-Phospho-alpha-D-ribose 1-diphosphate (R01049, EC 2.7.6.1). Catalysed by ribose-phosphate pyrophosphokinase: G7047_16805.
Thiosulfate <=> Sulfate. Thiosulfate + 5 H2O + 8 Ferricytochrome c <=> 2 Sulfate + 8 Ferrocytochrome c + 10 H+ (R10151). Catalysed by L-cysteine S-thiosulfotransferase: soxA (G7047_06265); L-cysteine S-thiosulfotransferase: soxX (G7047_06270); S-sulfosulfanyl-L-cysteine sulfohydrolase: soxB (G7047_06275); sulfane dehydrogenase subunit SoxC: soxC (G7047_06245); sulfur-oxidizing protein SoxY: soxY (G7047_06255), G7047_15725, G7047_23595; sulfur-oxidizing protein SoxZ: soxZ (G7047_06260), soxZ (G7047_15730); S-disulfanyl-L-cysteine oxidoreductase SoxD: G7047_06250.
Hydrogen sulfide <=> Sulfur. Hydrogen sulfide + 2 Ferricytochrome c <=> Sulfur + 2 Ferrocytochrome c + 2 H+ (R09499, EC 1.8.2.3). Catalysed by sulfide dehydrogenase [flavocytochrome c] flavoprotein chain: G7047_14890, G7047_15710, G7047_23575; cytochrome subunit of sulfide dehydrogenase: G7047_14895, G7047_15705.
2-Oxoadipate <=> Glutaryl-CoA. 2-Oxoadipate + CoA + NAD+ <=> Glutaryl-CoA + CO2 + NADH + H+ (R01933, EC 1.2.1.-). Catalysed by dihydrolipoyl dehydrogenase: lpdA, G7047_12105; 2-oxoglutarate dehydrogenase E2 component (dihydrolipoamide succinyltransferase): odhB.
(2S)-3-Sulfolactaldehyde <=> (2S)-2,3-Dihydroxypropane-1-sulfonate. (2S)-2,3-Dihydroxypropane-1-sulfonate + NAD+ <=> (2S)-3-Sulfolactaldehyde + NADH + H+ (R10719, EC 1.1.1.373). Catalysed by 4-hydroxybutyrate dehydrogenase / sulfolactaldehyde 3-reductase: G7047_09480.
Malonyl-[acyl-carrier protein] + Hexadecanoyl-[acp] <=> 3-Oxostearoyl-[acp]. Hexadecanoyl-[acp] + Malonyl-[acyl-carrier protein] <=> 3-Oxostearoyl-[acp] + Acyl-carrier protein + CO2 (R07762, EC 2.3.1.179, 2.3.1.41). Catalysed by 3-oxoacyl-[acyl-carrier-protein] synthase I: G7047_13250, G7047_14430, fabB, G7047_24270; 3-oxoacyl-[acyl-carrier-protein] synthase II: fabF, G7047_14415.
3-Oxostearoyl-[acp] <=> (3R)-3-Hydroxyoctadecanoyl-[acyl-carrier protein]. 3-Oxostearoyl-[acp] + NADPH + H+ <=> (3R)-3-Hydroxyoctadecanoyl-[acyl-carrier protein] + NADP+ (R07763, EC 1.1.1.100). Catalysed by 3-oxoacyl-[acyl-carrier protein] reductase: G7047_00920, fabG, G7047_07625, G7047_09015, G7047_10020, G7047_11790, G7047_14520, G7047_18985, G7047_21150, G7047_26175, G7047_26555, G7047_28640.
(3R)-3-Hydroxyoctadecanoyl-[acyl-carrier protein] <=> (2E)-Octadecenoyl-[acp]. (3R)-3-Hydroxyoctadecanoyl-[acyl-carrier protein] <=> (2E)-Octadecenoyl-[acp] + H2O (R07764, EC 2.3.1.-, 4.2.1.-). Catalysed by 3-hydroxyacyl-[acyl-carrier-protein] dehydratase: fabZ.
(2E)-Octadecenoyl-[acp] <=> Octadecanoyl-[acyl-carrier protein]. (2E)-Octadecenoyl-[acp] + NADH + H+ <=> Octadecanoyl-[acyl-carrier protein] + NAD+ (R07765, EC 1.3.1.9). Catalysed by enoyl-[acyl-carrier protein] reductase I: fabI; enoyl-[acyl-carrier protein] reductase II: G7047_07890.
Retinol <=> Retinal. Retinol + NAD+ <=> Retinal + NADH + H+ (R02124, EC 1.1.1.1). Catalysed by S-(hydroxymethyl)glutathione dehydrogenase / alcohol dehydrogenase: G7047_03955, G7047_29490; alcohol dehydrogenase, propanol-preferring: adhP (G7047_04505).
CoA <=> Acyl-carrier protein. CoA + Apo-[acyl-carrier protein] <=> Adenosine 3',5'-bisphosphate + Acyl-carrier protein (R01625, EC 2.7.8.7, 2.7.8.-). Catalysed by holo-[acyl-carrier protein] synthase: G7047_01235; 4'-phosphopantetheinyl transferase: G7047_02535, G7047_14405.
Acetyl-CoA <=> Malonyl-CoA. Malonyl-CoA <=> Acetyl-CoA + CO2 (R00233, EC 4.1.1.9). Catalysed by malonyl-CoA decarboxylase: G7047_03405.
Acetoacetyl-CoA <=> Acetoacetate. Succinyl-CoA + Acetoacetate <=> Succinate + Acetoacetyl-CoA (R00410, EC 2.8.3.5). Catalysed by 3-oxoacid CoA-transferase subunit A: G7047_10220; 3-oxoacid CoA-transferase subunit B: G7047_10225.
Acetoacetyl-CoA <=> (S)-3-Hydroxybutanoyl-CoA. (S)-3-Hydroxybutanoyl-CoA + NADP+ <=> Acetoacetyl-CoA + NADPH + H+ (R01976, EC 1.1.1.157). Catalysed by 3-hydroxybutyryl-CoA dehydrogenase: G7047_11600, G7047_20025.
(R)-3-Hydroxybutanoyl-CoA <=> Poly-beta-hydroxybutyrate. n (R)-3-Hydroxybutanoyl-CoA <=> Poly-beta-hydroxybutyrate + n CoA (R04254, EC 2.3.1.304). Catalysed by poly[(R)-3-hydroxyalkanoate] polymerase subunit PhaC: phaC (G7047_09285).
Poly-beta-hydroxybutyrate <=> (R)-3-((R)-3-Hydroxybutanoyloxy)butanoate. Poly-beta-hydroxybutyrate + H2O <=> Poly[(R)-3-hydroxybutanoate]x + (R)-3-((R)-3-Hydroxybutanoyloxy)butanoate (R05118, EC 3.1.1.75). Catalysed by poly(3-hydroxybutyrate) depolymerase: G7047_09340.
(R)-3-((R)-3-Hydroxybutanoyloxy)butanoate <=> (R)-3-Hydroxybutanoate. (R)-3-((R)-3-Hydroxybutanoyloxy)butanoate + H2O <=> 2 (R)-3-Hydroxybutanoate (R00048, EC 3.1.1.22). Catalysed by hydroxybutyrate-dimer hydrolase: G7047_06285.
3-Oxopropanoate <=> beta-Alanine. L-Alanine + 3-Oxopropanoate <=> Pyruvate + beta-Alanine (R00907, EC 2.6.1.18). Catalysed by beta-alanine--pyruvate transaminase: G7047_24455.
3-Oxopropanoate <=> beta-Alanine. beta-Alanine + 2-Oxoglutarate <=> 3-Oxopropanoate + L-Glutamate (R00908, EC 2.6.1.19). Catalysed by 4-aminobutyrate aminotransferase: gabT; 4-aminobutyrate aminotransferase / (S)-3-amino-2-methylpropionate transaminase / 5-aminovalerate transaminase: G7047_24070.
Propanoyl-CoA <=> Propanoyl phosphate. Propanoyl-CoA + Orthophosphate <=> Propanoyl phosphate + CoA (R00921, EC 2.3.1.8). Catalysed by phosphate acetyltransferase: G7047_00725, G7047_00795.
Methylmalonate <=> (R)-Methylmalonyl-CoA. Methylmalonate + CoA + ATP <=> (R)-Methylmalonyl-CoA + AMP + Diphosphate (R03383, EC 6.2.1.-). Catalysed by malonyl-CoA/methylmalonyl-CoA synthetase: G7047_03435.
Propanoyl-CoA <=> 2-Methylacetoacetyl-CoA. Propanoyl-CoA + Acetyl-CoA <=> CoA + 2-Methylacetoacetyl-CoA (R00927, EC 2.3.1.16). Catalysed by acetyl-CoA acyltransferase: G7047_19165, G7047_20910.
2-Chloro-3-oxoadipate <=> 2,5-Dichloro-4-oxohex-2-enedioate. 2,5-Dichloro-4-oxohex-2-enedioate + 2 NADH + 2 H+ <=> 2-Chloro-3-oxoadipate + Hydrochloric acid + 2 NAD+ (R06848, EC 1.3.1.32). Catalysed by maleylacetate reductase: G7047_09835, G7047_13085.
2,5-Dichloro-4-oxohex-2-enedioate <=> 2,5-Dichloro-carboxymethylenebut-2-en-4-olide. 2,5-Dichloro-carboxymethylenebut-2-en-4-olide + H2O <=> 2,5-Dichloro-4-oxohex-2-enedioate (R06835, EC 3.1.1.45). Catalysed by carboxymethylenebutenolidase: G7047_00970, G7047_21535.
L-Glutamate <=> L-Glutamine. L-Glutamine + H2O <=> L-Glutamate + Ammonia (R00256, EC 3.5.1.38, 6.3.5.5). Catalysed by carbamoyl-phosphate synthase large subunit: carB; carbamoyl-phosphate synthase small subunit: carA; glutamin-(asparagin-)ase: G7047_27185.
L-Glutamate <=> D-Glutamate (R00260, EC 5.1.1.3). Catalysed by glutamate racemase: murI (G7047_03140).
2-Oxoglutarate <=> L-Glutamate. 2 L-Glutamate + NADP+ <=> L-Glutamine + 2-Oxoglutarate + NADPH + H+ (R00114, EC 1.4.1.13). Catalysed by glutamate synthase (NADPH) large chain: G7047_18045; glutamate synthase (NADPH) small chain: G7047_18040.
L-Glutamate <=> (S)-1-Pyrroline-5-carboxylate. (S)-1-Pyrroline-5-carboxylate + NAD+ + 2 H2O <=> L-Glutamate + NADH + H+ (R00707, EC 1.2.1.88). Catalysed by RHH-type transcriptional regulator, proline utilization regulon repressor / proline dehydrogenase / delta 1-pyrroline-5-carboxylate dehydrogenase: putA.
2-Oxoglutarate <=> L-Glutamate. L-Glutamate + NAD+ + H2O <=> 2-Oxoglutarate + Ammonia + NADH + H+ (R00243, EC 1.4.1.3). Catalysed by glutamate dehydrogenase (NAD(P)+): G7047_24295.
Glyoxylate <=> 2-Hydroxy-3-oxopropanoate. 2 Glyoxylate <=> 2-Hydroxy-3-oxopropanoate + CO2 (R00013, EC 4.1.1.47). Catalysed by tartronate-semialdehyde synthase: gcl (G7047_25250).
Glyoxylate <=> Glycolate. Glycolate + NADP+ <=> Glyoxylate + NADPH + H+ (R00465, EC 1.1.1.79). Catalysed by glyoxylate/hydroxypyruvate/2-ketogluconate reductase: G7047_13975; glyoxylate/hydroxypyruvate reductase: G7047_06010, G7047_22220, G7047_27545.
L-erythro-4-Hydroxyglutamate <=> L-1-Pyrroline-3-hydroxy-5-carboxylate. L-1-Pyrroline-3-hydroxy-5-carboxylate + NAD+ + 2 H2O <=> L-erythro-4-Hydroxyglutamate + NADH + H+ (R04444, EC 1.2.1.88). Catalysed by RHH-type transcriptional regulator, proline utilization regulon repressor / proline dehydrogenase / delta 1-pyrroline-5-carboxylate dehydrogenase: putA.
L-erythro-4-Hydroxyglutamate <=> L-1-Pyrroline-3-hydroxy-5-carboxylate. L-1-Pyrroline-3-hydroxy-5-carboxylate + NADP+ + 2 H2O <=> L-erythro-4-Hydroxyglutamate + NADPH + H+ (R04445, EC 1.2.1.88). Catalysed by RHH-type transcriptional regulator, proline utilization regulon repressor / proline dehydrogenase / delta 1-pyrroline-5-carboxylate dehydrogenase: putA.
L-erythro-4-Hydroxyglutamate <=> L-4-Hydroxyglutamate semialdehyde. L-erythro-4-Hydroxyglutamate + NADH + H+ <=> L-4-Hydroxyglutamate semialdehyde + NAD+ + H2O (R05051, EC 1.2.1.88). Catalysed by RHH-type transcriptional regulator, proline utilization regulon repressor / proline dehydrogenase / delta 1-pyrroline-5-carboxylate dehydrogenase: putA.
Glyoxylate <=> Glycolate. Glycolate + Acceptor <=> Glyoxylate + Reduced acceptor (R00476, EC 1.1.99.14). Catalysed by glycolate dehydrogenase FAD-linked subunit: G7047_20330; glycolate dehydrogenase FAD-binding subunit: glcE; glycolate dehydrogenase iron-sulfur subunit: glcF.
L-Serine + Glyoxylate <=> Glycine + Hydroxypyruvate. L-Serine + Pyruvate <=> Hydroxypyruvate + L-Alanine (R00585, EC 2.6.1.51). Catalysed by alanine-glyoxylate transaminase / serine-glyoxylate transaminase / serine-pyruvate transaminase: G7047_21610.
Glycolaldehyde <=> Glycolate. Glycolaldehyde + NAD+ + H2O <=> Glycolate + NADH + H+ (R01333, EC 1.2.1.21). Catalysed by lactaldehyde dehydrogenase / glycolaldehyde dehydrogenase: aldA (G7047_09050).
Pyridoxine <=> Pyridoxine phosphate. ATP + Pyridoxine <=> ADP + Pyridoxine phosphate (R01909, EC 2.7.1.35). Catalysed by pyridoxine kinase: pdxY (G7047_16090).
Hydroxypyruvate <=> 2-Hydroxy-3-oxopropanoate (R01394, EC 5.3.1.22). Catalysed by hydroxypyruvate isomerase: hyi (G7047_25245).
D-Threonine <=> Glycine. D-Threonine <=> Glycine + Acetaldehyde (R08195, EC 4.1.2.42). Catalysed by D-threonine aldolase: G7047_19805.
Ammonia <=> Hydroxylamine. Ammonia + NAD+ + H2O <=> Hydroxylamine + NADH + H+ (R00143, EC 1.7.99.1). Catalysed by nitrite reductase (NO-forming) / hydroxylamine reductase: G7047_07865.
alpha-Aminopropiononitrile <=> Alanine. alpha-Aminopropiononitrile + 2 H2O <=> Alanine + Ammonia (R03542, EC 3.5.5.1). Catalysed by nitrilase: G7047_28810.
gamma-Amino-gamma-cyanobutanoate <=> Glutamate. gamma-Amino-gamma-cyanobutanoate + 2 H2O <=> Glutamate + Ammonia (R01887, EC 3.5.5.1). Catalysed by nitrilase: G7047_28810.
L-Aspartate <=> D-Aspartate (R00491, EC 5.1.1.13). Catalysed by aspartate racemase: G7047_23315.
Pyruvate <=> (S)-Lactate. (S)-Lactate + 2 Ferricytochrome c <=> Pyruvate + 2 Ferrocytochrome c + 2 H+ (R00196, EC 1.1.2.3). Catalysed by L-lactate dehydrogenase (cytochrome): G7047_01040, G7047_05735.
Acetate <=> Acetyl-CoA. ATP + Acetate + CoA <=> ADP + Acetyl-CoA + Orthophosphate (R00229, EC 6.2.1.13). Catalysed by acetate---CoA ligase (ADP-forming): G7047_07640, G7047_07700, G7047_09025, G7047_09430, G7047_11175, G7047_21865, G7047_23705, G7047_26385.
Acetate <=> Acetyl adenylate. ATP + Acetate <=> Diphosphate + Acetyl adenylate (R00316, EC 6.2.1.1). Catalysed by acetyl-CoA synthetase: acs, G7047_22285, G7047_28890.
Acetyl adenylate <=> Acetyl-CoA. Acetyl adenylate + CoA <=> AMP + Acetyl-CoA (R00236, EC 6.2.1.1). Catalysed by acetyl-CoA synthetase: acs, G7047_22285, G7047_28890.
Acetaldehyde <=> Acetate. Acetaldehyde + NAD+ + H2O <=> Acetate + NADH + H+ (R00710, EC 1.2.1.3). Catalysed by aldehyde dehydrogenase (NAD+): G7047_10245, G7047_13095, G7047_23055.
Acetaldehyde <=> Acetate. Acetaldehyde + NADP+ + H2O <=> Acetate + NADPH + H+ (R00711, EC 1.2.1.-). Catalysed by aldehyde dehydrogenase: G7047_25785.
Phosphonoacetaldehyde <=> Phosphonoacetate. Phosphonoacetaldehyde + NAD+ + H2O <=> Phosphonoacetate + NADH + H+ (R04251, EC 1.2.1.-). Catalysed by phosphonoacetaldehyde dehydrogenase: phnY (G7047_26100).
Phosphonoacetate <=> Acetate. Phosphonoacetate + H2O <=> Acetate + Orthophosphate (R00318, EC 3.11.1.2). Catalysed by phosphonoacetate hydrolase: phnA (G7047_26105).
Methylglyoxal <=> Pyruvate. Methylglyoxal + NAD+ + H2O <=> Pyruvate + NADH + H+ (R00203, EC 1.2.1.22). Catalysed by lactaldehyde dehydrogenase / glycolaldehyde dehydrogenase: aldA.
Pyruvate <=> (R)-Lactate. (R)-Lactate + 2 Ferricytochrome c <=> Pyruvate + 2 Ferrocytochrome c + 2 H+ (R00197, EC 1.1.2.4). Catalysed by D-lactate dehydrogenase (cytochrome): G7047_23350.
Pyruvate <=> Acetyl-CoA. Pyruvate + CoA + NAD+ <=> Acetyl-CoA + CO2 + NADH + H+ (R00209, EC 1.2.1.104). Catalysed by pyruvate dehydrogenase E1 component: mdeB (G7047_05205), aceE (G7047_10155); dihydrolipoyl dehydrogenase: lpdA, G7047_12105; pyruvate dehydrogenase E2 component (dihydrolipoyllysine-residue acetyltransferase): aceF (G7047_10160), G7047_11130.
Pyruvate <=> Acetyl-CoA. Acetyl-CoA + Formate <=> CoA + Pyruvate (R00212, EC 2.3.1.54). Catalysed by formate C-acetyltransferase: G7047_03640.
Pyruvate <=> L-Cysteine. L-Cysteine + H2O <=> Hydrogen sulfide + Pyruvate + Ammonia (R00782, EC 4.4.1.13). Catalysed by cysteine-S-conjugate beta-lyase: G7047_12185.
L-Cystine <=> Thiocysteine. L-Cystine + H2O <=> Pyruvate + Ammonia + Thiocysteine (R02408, EC 4.4.1.13). Catalysed by cysteine-S-conjugate beta-lyase: G7047_12185.
D-Alanine <=> D-Alanyl-D-alanine. ATP + 2 D-Alanine <=> ADP + Orthophosphate + D-Alanyl-D-alanine (R01150, EC 6.3.2.4). Catalysed by D-alanine-D-alanine ligase: G7047_27945.
D-Alanine <=> O-D-Alanyl-poly(ribitol phosphate). ATP + D-Alanine + Poly(ribitol phosphate) <=> AMP + Diphosphate + O-D-Alanyl-poly(ribitol phosphate) (R02718, EC 6.1.1.13). Catalysed by D-alanine--poly(phosphoribitol) ligase subunit 1: G7047_21100; D-alanine--poly(phosphoribitol) ligase subunit 2: G7047_21095.
Pyruvate <=> Mercaptopyruvate. Mercaptopyruvate + Thioredoxin <=> Hydrogen sulfide + Pyruvate + Thioredoxin disulfide (R03105, EC 2.8.1.2). Catalysed by thiosulfate/3-mercaptopyruvate sulfurtransferase: G7047_06315, G7047_16055.
L-Cysteine <=> D-Cysteine (R00903, EC 5.1.1.10). Catalysed by amino-acid racemase: G7047_22100.
L-Cysteine + [Enzyme]-cysteine <=> [Enzyme]-S-sulfanylcysteine. [Enzyme]-cysteine + L-Cysteine <=> [Enzyme]-S-sulfanylcysteine + L-Alanine (R07460, EC 2.8.1.7). Catalysed by cysteine desulfurase: G7047_12055.
Sulfoacetaldehyde <=> Acetyl phosphate. Sulfoacetaldehyde + Orthophosphate <=> Acetyl phosphate + Sulfite (R05651, EC 2.3.3.15). Catalysed by sulfoacetaldehyde acetyltransferase: xsc (G7047_00730).
Taurine <=> Sulfoacetaldehyde. Taurine + H2O + 2 Ferricytochrome c <=> Sulfoacetaldehyde + Ammonia + 2 Ferrocytochrome c + 2 H+ (R01685, EC 1.4.2.-). Catalysed by taurine dehydrogenase small subunit: G7047_00770; taurine dehydrogenase large subunit: G7047_00765.
Methylglyoxal <=> Hydroxyacetone. Methylglyoxal + NADH + H+ <=> Hydroxyacetone + NAD+ (R10718, EC 1.1.1.-). Catalysed by methylglyoxal reductase: G7047_28795.
Phosphoenolpyruvate <=> Pyruvate. Nucleoside triphosphate + Pyruvate <=> NDP + Phosphoenolpyruvate (R02320, EC 2.7.1.40). Catalysed by pyruvate kinase: pyk.
Oxaloacetate <=> L-Aspartate. L-Aspartate + H2O + Oxygen <=> Oxaloacetate + Ammonia + Hydrogen peroxide (R00357, EC 1.4.3.16). Catalysed by L-aspartate oxidase: nadB.
2-Oxoglutarate <=> Succinyl-CoA. 2-Oxoglutarate + CoA + NAD+ <=> Succinyl-CoA + CO2 + NADH + H+ (R08549, EC 1.2.1.105). Catalysed by 2-oxoglutarate dehydrogenase E1 component: G7047_11680; dihydrolipoyl dehydrogenase: lpdA, G7047_12105; 2-oxoglutarate dehydrogenase E2 component (dihydrolipoamide succinyltransferase): odhB.
D-Glutamate <=> D-Glutamine. D-Glutamine + H2O <=> D-Glutamate + Ammonia (R01579, EC 3.5.1.38). Catalysed by glutamin-(asparagin-)ase: G7047_27185.
D-Glutamate <=> 5-Oxo-D-proline. D-Glutamate <=> 5-Oxo-D-proline + H2O (R01583, EC 4.2.1.48). Catalysed by D-glutamate cyclase: G7047_04775.
L-Glutamine <=> D-Glutamine (R00579, EC 5.1.1.10). Catalysed by amino-acid racemase: G7047_22100.
(3S)-Citramalyl-CoA <=> (S)-2-Methylmalate. Succinyl-CoA + (S)-2-Methylmalate <=> Succinate + (3S)-Citramalyl-CoA (R03154, EC 2.8.3.22). Catalysed by itaconate CoA-transferase: G7047_08600, G7047_22700, G7047_24175.
Succinate semialdehyde <=> 2,4-Dihydroxyhept-2-enedioate. Succinate semialdehyde + Pyruvate <=> 2,4-Dihydroxyhept-2-enedioate (R01647, EC 4.1.2.52). Catalysed by 4-hydroxy-2-oxoheptanedioate aldolase: G7047_04640, G7047_08960, G7047_20030.
4-Hydroxybutanoic acid <=> Succinate semialdehyde. 4-Hydroxybutanoic acid + NAD+ <=> Succinate semialdehyde + NADH + H+ (R01644, EC 1.1.1.61). Catalysed by 4-hydroxybutyrate dehydrogenase: G7047_12135; 4-hydroxybutyrate dehydrogenase / sulfolactaldehyde 3-reductase: G7047_09480.
2-Hydroxy-2,4-pentadienoate <=> 2-Hydroxy-6-oxonona-2,4-diene-1,9-dioate. 2-Hydroxy-2,4-pentadienoate + Succinate <=> 2-Hydroxy-6-oxonona-2,4-diene-1,9-dioate + H2O (R02603, EC 3.7.1.14). Catalysed by 2-hydroxy-6-oxonona-2,4-dienedioate hydrolase: G7047_03370, G7047_06675.
2-Hydroxy-2,4-pentadienoate <=> 2-Hydroxy-6-oxoocta-2,4,7-trienoate. 2-Hydroxy-6-oxoocta-2,4,7-trienoate + H2O <=> 2-Hydroxy-2,4-pentadienoate + Acrylic acid (R05362, EC 3.7.1.9). Catalysed by 2-hydroxymuconate-semialdehyde hydrolase: G7047_01675.
2-Hydroxy-6-oxoocta-2,4,7-trienoate <=> 3-Vinylcatechol. 3-Vinylcatechol + Oxygen <=> 2-Hydroxy-6-oxoocta-2,4,7-trienoate (R05404, EC 1.13.11.2). Catalysed by catechol 2,3-dioxygenase: G7047_01695.
cis-1,2-Dihydro-3-ethylcatechol <=> Ethylbenzene. Ethylbenzene + Oxygen + NADH + H+ <=> cis-1,2-Dihydro-3-ethylcatechol + NAD+ (R05440, EC 1.14.12.-). Catalysed by ethylbenzene dioxygenase ferredoxin component: G7047_13315.
2-Methylpropanoyl-CoA <=> 2-Methylprop-2-enoyl-CoA. 2-Methylpropanoyl-CoA + Acceptor <=> 2-Methylprop-2-enoyl-CoA + Reduced acceptor (R02661, EC 1.3.8.1, 1.3.8.7). Catalysed by butyryl-CoA dehydrogenase: G7047_04715, G7047_27435; acyl-CoA dehydrogenase: G7047_06180, G7047_06780, G7047_08590, G7047_09805, G7047_09870, G7047_10200, G7047_11115, G7047_11620, G7047_13165, G7047_14525, G7047_17890, G7047_19960, G7047_21110, G7047_21815, G7047_23805, G7047_23860, G7047_24170, G7047_27125.
2-Methylprop-2-enoyl-CoA <=> (S)-3-Hydroxyisobutyryl-CoA. 2-Methylprop-2-enoyl-CoA + H2O <=> (S)-3-Hydroxyisobutyryl-CoA (R04224, EC 4.2.1.17). Catalysed by enoyl-CoA hydratase: G7047_08445, G7047_28230.
(S)-3-Hydroxyisobutyrate <=> (S)-Methylmalonate semialdehyde. (S)-3-Hydroxyisobutyrate + NAD+ <=> (S)-Methylmalonate semialdehyde + NADH + H+ (R05066, EC 1.1.1.31). Catalysed by 3-hydroxyisobutyrate dehydrogenase: G7047_01050, G7047_08630, G7047_08650, mmsB (G7047_09170), G7047_20385, G7047_26330.
(S)-Methylmalonate semialdehyde <=> Propanoyl-CoA. (S)-Methylmalonate semialdehyde + CoA + NAD+ <=> Propanoyl-CoA + CO2 + NADH + H+ (R00935, EC 1.2.1.27). Catalysed by malonate-semialdehyde dehydrogenase (acetylating) / methylmalonate-semialdehyde dehydrogenase: G7047_09200, G7047_18065, G7047_24450.
(S)-Methylmalonate semialdehyde <=> Methylmalonate. (S)-Methylmalonate semialdehyde + NAD+ + H2O <=> Methylmalonate + NADH + H+ (R03869, EC 1.2.1.3). Catalysed by aldehyde dehydrogenase (NAD+): G7047_10245, G7047_13095, G7047_23055.
(S)-Methylmalonate semialdehyde <=> L-3-Aminoisobutanoate. L-Alanine + (S)-Methylmalonate semialdehyde <=> Pyruvate + L-3-Aminoisobutanoate (R04187, EC 2.6.1.18). Catalysed by beta-alanine--pyruvate transaminase: G7047_24455.
(S)-Methylmalonate semialdehyde <=> L-3-Aminoisobutanoate. L-3-Aminoisobutanoate + 2-Oxoglutarate <=> (S)-Methylmalonate semialdehyde + L-Glutamate (R04188, EC 2.6.1.22). Catalysed by 4-aminobutyrate aminotransferase / (S)-3-amino-2-methylpropionate transaminase / 5-aminovalerate transaminase: G7047_24070.
(9Z,12Z,15Z)-Octadecatrienoic acid <=> Phosphatidylcholine. Phosphatidylcholine + H2O <=> 1-Acyl-sn-glycero-3-phosphocholine + (9Z,12Z,15Z)-Octadecatrienoic acid (R07859, EC 3.1.1.4). Catalysed by phospholipase A1/A2: G7047_27145.
(9Z,12Z,15Z)-Octadecatrienoic acid <=> Phosphatidylcholine. Phosphatidylcholine + H2O <=> 2-Acyl-sn-glycero-3-phosphocholine + (9Z,12Z,15Z)-Octadecatrienoic acid (R07860, EC 3.1.1.32). Catalysed by phospholipase A1/A2: G7047_27145.
D-Phenylalanine <=> Phenylpyruvate. D-Phenylalanine + H2O + Quinone <=> Phenylpyruvate + Ammonia + Hydroquinone (R01374, EC 1.4.5.1). Catalysed by D-amino-acid dehydrogenase: G7047_11240, G7047_12750, G7047_23325, G7047_23935.
Phenylpyruvate <=> 2-Hydroxyphenylacetate. Phenylpyruvate + Oxygen <=> 2-Hydroxyphenylacetate + CO2 (R01372, EC 1.13.11.27). Catalysed by 4-hydroxyphenylpyruvate dioxygenase: hppD.
2-Phenylacetamide <=> Phenylacetic acid. 2-Phenylacetamide + H2O <=> Phenylacetic acid + Ammonia (R02540, EC 3.5.1.4). Catalysed by amidase: G7047_03285, G7047_03620, G7047_10870.
Benzene-1,2,4-triol <=> 2-Maleylacetate. Benzene-1,2,4-triol + Oxygen <=> 2-Maleylacetate (R03891, EC 1.13.11.37). Catalysed by hydroxyquinol 1,2-dioxygenase: G7047_13050.
Benzene-1,2,4-triol <=> 3-Hydroxy-cis,cis-muconate. Benzene-1,2,4-triol + Oxygen <=> 3-Hydroxy-cis,cis-muconate (R04061, EC 1.13.11.37). Catalysed by hydroxyquinol 1,2-dioxygenase: G7047_13050.
2,5-Dihydroxybenzoate <=> Maleylpyruvate. 2,5-Dihydroxybenzoate + Oxygen <=> Maleylpyruvate (R02656, EC 1.13.11.4). Catalysed by gentisate 1,2-dioxygenase: G7047_06765, G7047_06805.
